One subsystem of 1406431.0 (lanl/friendlyNets), a genome-scale metabolic model of Massilia sp. WF1: 121 reactions and 166 genes.
The model file names no subsystems; reactions are grouped by the subsystem or pathway that their identifiers have in BiGG, VMH, KEGG or MetaCyc, so a group may be only a fragment of its pathway.

reaction | equation | compartment | EC | gene rule | PMID
Transport of dicarboxylates, extracellular | H+ [extracellular space] + Fumarate [extracellular space] <-> Fumarate [cytosol] + H+ [cytosol] | several | 2.A.56.-.- | WP_047826773.1 or WP_047821802.1 or WP_047826382.1 or WP_047826703.1 or WP_047822731.1 | -
nitrite transport in via proton symport, reversible | Nitrite [extracellular space] + H+ [extracellular space] <-> Nitrite [cytosol] + H+ [cytosol] | several | - | WP_047824536.1 | -
Nitrate reductase (Menaquinol-8) (periplasm) | 2 H+ [cytosol] + Nitrate [cytosol] + Menaquinol 8 [cytosol] <-> H2O [cytosol] + 2 H+ [extracellular space] + Nitrite [cytosol] + Menaquinone 8 [cytosol] | several | - | WP_047824533.1 or WP_047824535.1 or WP_047824749.1 | -
Nitrate reductase cytochrome-c type (2 protons translocated) | Cytochrome-C-red [cytosol] + 3 H+ [extracellular space] + Nitrate [cytosol] <-> Cytochrome-C-ox [cytosol] + H2O [cytosol] + Nitrite [cytosol] | several | - | WP_047824534.1 or WP_047824533.1 or WP_047824535.1 or WP_047824749.1 | -
hydrogenase (ubiquinone-8: 2 protons) (periplasm) | H2 [cytosol] + Ubiquinone-8 [cytosol] + 2 H+ [cytosol] -> Ubiquinol-8 [cytosol] + 2 H+ [extracellular space] | several | 1.18.99.1 | WP_047825986.1 | -
Transport of succinate, extracellular | Succinate [extracellular space] + H+ [extracellular space] <-> Succinate [cytosol] + H+ [cytosol] | several | 2.A.56.-.- | WP_047826773.1 or WP_047821802.1 or WP_047826382.1 or WP_047826703.1 or WP_047822731.1 | -
4-Hydroxybenzoate transport via proton symport | 4-Hydroxybenzoate [extracellular space] + H+ [extracellular space] <-> H+ [cytosol] + 4-Hydroxybenzoate [cytosol] | several | - | WP_052234511.1 or WP_047822531.1 or WP_197416379.1 | -
Lead (Pb+2) ABC transporter | Pb [cytosol] + H2O [cytosol] + ATP [cytosol] -> Pb [extracellular space] + ADP [cytosol] + Phosphate [cytosol] + H+ [cytosol] | several | - | WP_052233721.1 or WP_229411140.1 or WP_082439645.1 or WP_047827075.1 or WP_082439867.1 or WP_047822588.1 | -
arsenobetaine transport in via proton symport | ARSENOBETAINE [extracellular space] + H+ [extracellular space] <-> ARSENOBETAINE [cytosol] + H+ [cytosol] | several | - | WP_047826585.1 | -
oligopeptide-transporting ATPase | L-alanylglycine [extracellular space] + H2O [cytosol] + ATP [cytosol] -> L-alanylglycine [cytosol] + ADP [cytosol] + Phosphate [cytosol] + H+ [cytosol] | several | 3.6.3.23, 3.A.1.5.- | WP_052234239.1 | -
Dipeptide transport via ABC system (ala-thr) | ala-L-Thr-L [extracellular space] + H2O [cytosol] + ATP [cytosol] -> ala-L-Thr-L [cytosol] + ADP [cytosol] + Phosphate [cytosol] + H+ [cytosol] | several | 3.A.1.5.- | WP_052234239.1 | -
phosphate ABC transporter permease protein | PPi [cytosol] + H+ [cytosol] -> PPi [extracellular space] + H+ [extracellular space] | several | - | WP_047823890.1 | -
Dipeptide transport via ABC system (ala-glu) | ala-L-glu-L [extracellular space] + H2O [cytosol] + ATP [cytosol] -> ala-L-glu-L [cytosol] + ADP [cytosol] + Phosphate [cytosol] + H+ [cytosol] | several | 3.A.1.5.- | WP_052234239.1 | -
salicin transport via PEP:Pyr PTS | Phosphoenolpyruvate [cytosol] + Salicin [extracellular space] <-> Salicin-6P [cytosol] + Pyruvate [cytosol] | several | - | WP_047827016.1 | -
D-glucosamine transport via PEP:Pyr PTS | GLUM [extracellular space] + Phosphoenolpyruvate [cytosol] <-> D-Glucosamine phosphate [cytosol] + Pyruvate [cytosol] | several | - | WP_047827016.1 | -
D-fructose transport via PEP:Pyr PTS | D-Fructose [extracellular space] + Phosphoenolpyruvate [cytosol] <-> D-fructose-1-phosphate [cytosol] + Pyruvate [cytosol] | several | - | WP_047827016.1 | -
mannitol transport via PEP:Pyr PTS | D-Mannitol [extracellular space] + Phosphoenolpyruvate [cytosol] <-> D-mannitol-1-phosphate [cytosol] + Pyruvate [cytosol] | several | - | WP_047827016.1 | -
maltose transport via PEP:Pyr PTS | Maltose [extracellular space] + Phosphoenolpyruvate [cytosol] <-> maltose-6-phosphate [cytosol] + Pyruvate [cytosol] | several | - | WP_047827016.1 | -
sucrose transport via PEP:Pyr PTS | Sucrose [extracellular space] + Phosphoenolpyruvate [cytosol] <-> 6-Phosphosucrose [cytosol] + Pyruvate [cytosol] | several | - | WP_047827016.1 | -
Galactitol transport via PEP:Pyr PTS | Dulcose [extracellular space] + Phosphoenolpyruvate [cytosol] <-> Galactitol 1-phosphate [cytosol] + Pyruvate [cytosol] | several | - | WP_047827016.1 | -
N-Acetyl-D-glucosamine transport via PEP:Pyr PTS | N-Acetyl-D-glucosamine [extracellular space] + Phosphoenolpyruvate [cytosol] <-> Pyruvate [cytosol] + N-Acetyl-D-glucosamine 6-phosphate [cytosol] | several | - | WP_047827016.1 | -
arbutin transport via PEP:Pyr PTS | Ursin [extracellular space] + Phosphoenolpyruvate [cytosol] <-> Arbutin-6P [cytosol] + Pyruvate [cytosol] | several | - | WP_047827016.1 | -
D-sorbitol transport via PEP:Pyr PTS (periplasm) | Sorbitol [extracellular space] + Phosphoenolpyruvate [cytosol] <-> Sorbitol 6-phosphate [cytosol] + Pyruvate [cytosol] | several | - | WP_047827016.1 | -
D-mannose transport via PEP:Pyr PTS | D-Mannose [extracellular space] + Phosphoenolpyruvate [cytosol] <-> D-mannose-6-phosphate [cytosol] + Pyruvate [cytosol] | several | - | WP_047827014.1 or WP_047827016.1 | -
D-glucose transport via PEP:Pyr PTS | D-Glucose [extracellular space] + Phosphoenolpyruvate [cytosol] <-> D-glucose-6-phosphate [cytosol] + Pyruvate [cytosol] | several | - | WP_047827016.1 or WP_047827015.1 | -
trehalose transport via PEP:Pyr PTS | TRHL [extracellular space] + Phosphoenolpyruvate [cytosol] <-> Trehalose 6-phosphate [cytosol] + Pyruvate [cytosol] | several | - | WP_047827016.1 | -
Cadmium-translocating P-type ATPase | Cd2+ [cytosol] + H2O [cytosol] + ATP [cytosol] -> Cd2+ [extracellular space] + ADP [cytosol] + Phosphate [cytosol] + H+ [cytosol] | several | 3.6.3.3, 3.6.3.46, 3.A.3.-.- | WP_052233721.1 or WP_229411140.1 or WP_082439645.1 or WP_047827075.1 or WP_082439867.1 or WP_047822588.1 | -
cadminum transport out via antiport | H+ [extracellular space] + K+ [extracellular space] + Cd2+ [cytosol] <-> H+ [cytosol] + K+ [cytosol] + Cd2+ [extracellular space] | several | - | WP_047821406.1 or WP_229411138.1 or WP_229411139.1 or WP_047826393.1 | -
ATP phosphohydrolase (glycerol-3-phosphate-importing) | Glycerol-3-phosphate [extracellular space] + H2O [cytosol] + ATP [cytosol] -> ADP [cytosol] + Phosphate [cytosol] + H+ [cytosol] + Glycerol-3-phosphate [cytosol] | several | 3.6.3.20, 7.6.2.j | WP_047825282.1 | -
H2Ot5 | H2O [cytosol] -> H2O [extracellular space] | several | - | WP_082439430.1 or WP_047824768.1 | -
NAD(P) transhydrogenase (periplasm) | NADH [cytosol] + NADP [cytosol] + 2 H+ [extracellular space] <-> NAD [cytosol] + NADPH [cytosol] + 2 H+ [cytosol] | several | 1.6.1.1 | WP_052233806.1 or WP_047826769.1 or WP_047826771.1 or WP_197416433.1 or WP_047826770.1 or WP_052233807.1 | -
nonpolar-amino-acid-transporting ATPase | L-Leucine [extracellular space] + H2O [cytosol] + ATP [cytosol] -> L-Leucine [cytosol] + ADP [cytosol] + Phosphate [cytosol] + H+ [cytosol] | several | 3.6.3.22 | WP_047826837.1 or WP_047826840.1 or WP_047826838.1 or WP_047826839.1 or WP_052234137.1 or WP_047826620.1 or WP_047822472.1 or WP_047824911.1 or WP_047825613.1 or WP_047825573.1 or WP_047825479.1 or WP_052233921.1 or WP_047825612.1 or WP_047822470.1 | -
oligopeptide-transporting ATPase | Cys-Gly [extracellular space] + H2O [cytosol] + ATP [cytosol] -> Cys-Gly [cytosol] + ADP [cytosol] + Phosphate [cytosol] + H+ [cytosol] | several | 3.6.3.23, 3.A.1.5.- | WP_052234239.1 or WP_047824440.1 or WP_047824438.1 | -
transport of (r)-3-hydroxybutanoate [extraorganism-cytosol](passive) | (R)-3-Hydroxybutanoate [extracellular space] <-> (R)-3-Hydroxybutanoate [cytosol] | several | - | WP_047826906.1 | -
Ammonia transport via diffusion | NH3 [extracellular space] <-> NH3 [cytosol] | several | - | WP_047824545.1 or WP_229411302.1 | -
arginine/ornithine antiporter (periplasm) | L-Arginine [extracellular space] + Ornithine [cytosol] <-> Ornithine [extracellular space] + L-Arginine [cytosol] | several | - | WP_047821235.1 | -
nickel transport via ABC system | Ni2+ [extracellular space] + H2O [cytosol] + ATP [cytosol] -> Ni2+ [cytosol] + ADP [cytosol] + Phosphate [cytosol] + H+ [cytosol] | several | 3.6.3.24, 7.2.2.i | WP_047822397.1 or WP_047822391.1 or WP_047822395.1 | -
potassium irreversible transport via proton symporter | K+ [extracellular space] + H+ [extracellular space] <-> K+ [cytosol] + H+ [cytosol] | several | 2.A.37.-.- | WP_052234312.1 | -
NMN permease (periplasm) | Nicotinamide ribonucleotide [extracellular space] <-> Nicotinamide ribonucleotide [cytosol] | several | - | WP_047825153.1 or WP_047826229.1 | -
oligopeptide-transporting ATPase | Gly-Met [extracellular space] + H2O [cytosol] + ATP [cytosol] -> Gly-Met [cytosol] + ADP [cytosol] + Phosphate [cytosol] + H+ [cytosol] | several | 3.6.3.23, 3.A.1.5.- | WP_052234239.1 | -
phosphate-transporting ATPase | Phosphate [extracellular space] + H2O [cytosol] + ATP [cytosol] -> ADP [cytosol] + 2 Phosphate [cytosol] + H+ [cytosol] | several | 3.6.3.27, 3.A.1.7.-, 7.3.2.1 | WP_047825017.1 or WP_047822171.1 or WP_229411040.1 or WP_047822175.1 or WP_047823810.1 or WP_052234114.1 or WP_052234115.1 or WP_047822173.1 | -
cytochrome oxidase bo3 (ubiquinol-8: 2.5 protons) | 0.5 O2 [cytosol] + 2.5 H+ [cytosol] + Ubiquinol-8 [cytosol] -> H2O [cytosol] + 2.5 H+ [extracellular space] + Ubiquinone-8 [cytosol] | several | - | WP_197416400.1 or WP_047825207.1 or WP_047825210.1 or (WP_052234218.1 and WP_052234219.1) or WP_047825208.1 or WP_047825209.1 or (WP_047825987.1 and WP_047825986.1) | -
Transport of citrate, extracellular | Citrate [extracellular space] + H+ [extracellular space] <-> Citrate [cytosol] + H+ [cytosol] | several | 2.A.1.6.- | WP_047826223.1 or WP_047826564.1 | -
Hexadecanoate transport via proton symport | Palmitate [extracellular space] + H+ [extracellular space] <-> H+ [cytosol] + Palmitate [cytosol] | several | - | WP_047824414.1 | -
oligopeptide-transporting ATPase | ala-L-asp-L [extracellular space] + H2O [cytosol] + ATP [cytosol] -> ala-L-asp-L [cytosol] + ADP [cytosol] + Phosphate [cytosol] + H+ [cytosol] | several | 3.6.3.23, 3.A.1.5.- | WP_052234239.1 | -
ATP phosphohydrolase (taurine-importing) | Taurine [extracellular space] + H2O [cytosol] + ATP [cytosol] -> Taurine [cytosol] + ADP [cytosol] + Phosphate [cytosol] + H+ [cytosol] | several | 3.6.3.36, 3.A.1.17.- | WP_047825318.1 or WP_047825174.1 or WP_047825320.1 or WP_047825319.1 | -
Gly-Phe ABC transporters | Gly-Phe [extracellular space] + H2O [cytosol] + ATP [cytosol] -> ADP [cytosol] + Phosphate [cytosol] + H+ [cytosol] + Gly-Phe [cytosol] | several | 3.A.1.5.- | WP_052234239.1 | -
Gly-Cys ABC transporters | Gly-Cys [extracellular space] + H2O [cytosol] + ATP [cytosol] -> ADP [cytosol] + Phosphate [cytosol] + H+ [cytosol] + Gly-Cys [cytosol] | several | 3.A.1.5.- | WP_052234239.1 | -
D-glucuronate transport via proton symport, reversible | Glucuronate [extracellular space] + H+ [extracellular space] <-> Glucuronate [cytosol] + H+ [cytosol] | several | 2.A.1.14.- | WP_052234501.1 | -
Xanthine ion-coupled transport | XAN [extracellular space] + H+ [extracellular space] <-> H+ [cytosol] + XAN [cytosol] | several | 2.A.40.-.- | WP_047825740.1 | -
NADH dehydrogenase (ubiquinone-8 & 3.5 protons) | NADH [cytosol] + 4.5 H+ [cytosol] + Ubiquinone-8 [cytosol] <-> NAD [cytosol] + 3.5 H+ [extracellular space] + Ubiquinol-8 [cytosol] | several | 1.6.5.3 | WP_047826276.1 and (WP_047826640.1 or WP_047826268.1) and (WP_229411269.1 or WP_047826645.1) and (WP_082439699.1 or WP_047826644.1) and WP_047826275.1 and WP_047826273.1 and WP_047826277.1 and (WP_047826643.1 or WP_047826270.1) and (WP_047826642.1 or WP_036168632.1) and (WP_047826342.1 or WP_197416513.1) and WP_047826271.1 and WP_047826274.1 and (WP_047826269.1 or WP_047826641.1) and WP_047826272.1 | -
oligopeptide-transporting ATPase | Gly-Gln [extracellular space] + H2O [cytosol] + ATP [cytosol] -> ADP [cytosol] + Phosphate [cytosol] + H+ [cytosol] + Gly-Gln [cytosol] | several | 3.6.3.23, 3.A.1.5.- | WP_052234239.1 | -
allantoin transport in via proton symport | Allantoin [extracellular space] + H+ [extracellular space] <-> Allantoin [cytosol] + H+ [cytosol] | several | - | WP_047824554.1 | -
D-galacturonate transport via proton symport, reversible | D-Galacturonate [extracellular space] + H+ [extracellular space] <-> D-Galacturonate [cytosol] + H+ [cytosol] | several | 2.A.1.14.- | WP_052234501.1 | -
D-galactose transport in via proton symport | Galactose [extracellular space] + H+ [extracellular space] <-> H+ [cytosol] + Galactose [cytosol] | several | - | WP_052234171.1 or WP_047825277.1 | -
cytosine transport in via proton symport | Cytosine [extracellular space] + H+ [extracellular space] <-> H+ [cytosol] + Cytosine [cytosol] | several | - | WP_047824554.1 | -
ATP phosphohydrolase (polar-amino-acid-importing) | L-Aspartate [extracellular space] + H2O [cytosol] + ATP [cytosol] -> ADP [cytosol] + Phosphate [cytosol] + L-Aspartate [cytosol] + H+ [cytosol] | several | 3.6.3.21 | WP_047826704.1 | -
D-galactonate transport via proton symport (periplasm) | D-Galactonate [extracellular space] + H+ [extracellular space] <-> D-Galactonate [cytosol] + H+ [cytosol] | several | - | WP_052233486.1 | -
Thiamine transporter | Thiamin [extracellular space] + H+ [extracellular space] <-> Thiamin [cytosol] + H+ [cytosol] | several | - | WP_047824554.1 | -
iron (II) transport via diffusion (extracellular to periplasm) | Fe2+ [cytosol] <-> Fe2+ [extracellular space] | several | - | WP_047826758.1 | -
Maltose-ABC transport | H2O [cytosol] + ATP [cytosol] + Maltose [extracellular space] -> ADP [cytosol] + Phosphate [cytosol] + H+ [cytosol] + Maltose [cytosol] | several | 3.6.3.18, 3.6.3.19, 3.A.1.1.- | WP_047825265.1 or WP_082439614.1 | -
L-lactate reversible transport via proton symport | L-Lactate [extracellular space] + H+ [extracellular space] <-> H+ [cytosol] + L-Lactate [cytosol] | several | - | WP_052233546.1 or WP_047823715.1 | -
ATP phosphohydrolase (polar-amino-acid-importing) | L-Glutamate [extracellular space] + H2O [cytosol] + ATP [cytosol] -> ADP [cytosol] + Phosphate [cytosol] + L-Glutamate [cytosol] + H+ [cytosol] | several | 3.6.3.21 | WP_047826704.1 | -
Glycine betaine transport via ABC system | BET [extracellular space] + H2O [cytosol] + ATP [cytosol] -> BET [cytosol] + ADP [cytosol] + Phosphate [cytosol] + H+ [cytosol] | several | 3.A.1.12.- | WP_047826587.1 or WP_047826588.1 or WP_052234467.1 | -
Glycine betaine transport via proton symport, reversible | H+ [extracellular space] + BET [extracellular space] <-> H+ [cytosol] + BET [cytosol] | several | 2.A.1.6.- | WP_047826585.1 | -
Inorganic phosphate transporter | Phosphate [cytosol] + H+ [cytosol] -> Phosphate [extracellular space] + H+ [extracellular space] | several | 2.A.20.-.- | WP_047823890.1 | -
ZN2t4 | Zn2+ [cytosol] + H+ [extracellular space] + K+ [extracellular space] <-> Zn2+ [extracellular space] + H+ [cytosol] + K+ [cytosol] | several | - | WP_047821406.1 or WP_229411138.1 or WP_229411139.1 or WP_047826393.1 | -
L-tryptophan transport in via proton symport | L-Tryptophan [extracellular space] + H+ [extracellular space] <-> L-Tryptophan [cytosol] + H+ [cytosol] | several | 2.A.3.1.- | WP_047825230.1 | -
formate transport in via proton symport | Formate [extracellular space] + H+ [extracellular space] <-> Formate [cytosol] + H+ [cytosol] | several | - | WP_047823227.1 | -
formate dehydrogenase (quinone-8: 2 protons) | Formate [cytosol] + 3 H+ [cytosol] + Ubiquinone-8 [cytosol] -> CO2 [cytosol] + 2 H+ [extracellular space] + Ubiquinol-8 [cytosol] | several | 1.2.2.1 | WP_082439670.1 | -
Gly-Try ABC transporters | Gly-Tyr [extracellular space] + H2O [cytosol] + ATP [cytosol] -> ADP [cytosol] + Phosphate [cytosol] + H+ [cytosol] + Gly-Tyr [cytosol] | several | 3.A.1.5.- | WP_052234239.1 | -
sulfate-transporting ATPase | Sulfate [extracellular space] + H2O [cytosol] + ATP [cytosol] -> ADP [cytosol] + Phosphate [cytosol] + Sulfate [cytosol] + H+ [cytosol] | several | 3.6.3.25 | WP_047826847.1 and WP_047826848.1 and WP_047826849.1 and WP_047826365.1 | -
sulfate transport in via proton symport | Sulfate [extracellular space] + H+ [extracellular space] <-> Sulfate [cytosol] + H+ [cytosol] | several | 2.A.53.-.- | WP_047821617.1 or WP_047822747.1 | -
Proton sodium antiport | Na+ [extracellular space] + H+ [cytosol] <-> Na+ [cytosol] + H+ [extracellular space] | several | - | WP_047826020.1 or WP_047826020.1 or WP_047823540.1 | -
nonpolar-amino-acid-transporting ATPase | L-Proline [extracellular space] + H2O [cytosol] + ATP [cytosol] -> ADP [cytosol] + Phosphate [cytosol] + H+ [cytosol] + L-Proline [cytosol] | several | 3.6.3.22 | WP_047826587.1 or WP_047826588.1 or WP_052234467.1 | -
Tetradecanoate transport via proton symport | Myristic acid [extracellular space] + H+ [extracellular space] <-> H+ [cytosol] + Myristic acid [cytosol] | several | - | WP_047824414.1 | -
D-glucarate transport via proton symport, reversible | D-Glucarate [extracellular space] + H+ [extracellular space] <-> H+ [cytosol] + D-Glucarate [cytosol] | several | 2.A.3.1.- | WP_084777094.1 or WP_084777113.1 | -
manganese transport in via proton symport | Mn2+ [extracellular space] + H+ [extracellular space] -> Mn2+ [cytosol] + H+ [cytosol] | several | 2.A.55.-.- | WP_047821692.1 or WP_047825683.1 or WP_047824546.1 or WP_047824948.1 | -
cobalt (Co+2) transport via diffusion (extracellular to periplasm) | Co2+ [cytosol] <-> Co2+ [extracellular space] | several | - | WP_047824469.1 or WP_047821688.1 | -
chloride (Cl-1) transport via diffusion (extracellular to periplasm) | Cl- [cytosol] <-> Cl- [extracellular space] | several | - | WP_047824672.1 or WP_047823053.1 or WP_047825200.1 or WP_047824672.1 or WP_047823053.1 or WP_047825200.1 | -
Transport of a-ketoglutarate, extracellular | 2-Oxoglutarate [extracellular space] + H+ [extracellular space] <-> 2-Oxoglutarate [cytosol] + H+ [cytosol] | several | 2.A.1.6.- | WP_082439551.1 or WP_052234306.1 | -
Mercury (Hg+2) ABC transporter (periplasm) | Hg2+ [cytosol] + H2O [cytosol] + ATP [cytosol] -> Hg2+ [extracellular space] + ADP [cytosol] + Phosphate [cytosol] + H+ [cytosol] | several | - | WP_052233721.1 or WP_229411140.1 or WP_082439645.1 or WP_047827075.1 or WP_082439867.1 or WP_047822588.1 | -
oligopeptide-transporting ATPase | Ala-Leu [extracellular space] + H2O [cytosol] + ATP [cytosol] -> ADP [cytosol] + Phosphate [cytosol] + H+ [cytosol] + Ala-Leu [cytosol] | several | 3.6.3.23, 3.A.1.5.- | WP_052234239.1 | -
nitrate-transporting ATPase | Nitrate [extracellular space] + H2O [cytosol] + ATP [cytosol] -> ADP [cytosol] + Phosphate [cytosol] + H+ [cytosol] + Nitrate [cytosol] | several | 3.6.3.26, 7.3.2.e | WP_047825174.1 | -
Nitrate reductase (Ubiquinol-8) (periplasm) | 2 H+ [cytosol] + Nitrate [cytosol] + Ubiquinol-8 [cytosol] -> H2O [cytosol] + 2 H+ [extracellular space] + Nitrite [cytosol] + Ubiquinone-8 [cytosol] | several | 1.7.99.4 | WP_047824533.1 | -
nitrate transport in via proton symport | H+ [extracellular space] + Nitrate [extracellular space] <-> H+ [cytosol] + Nitrate [cytosol] | several | - | WP_047824536.1 | -
D-malate transport in via proton symport | D-Malate [extracellular space] + H+ [extracellular space] <-> H+ [cytosol] + D-Malate [cytosol] | several | - | WP_047826382.1 or WP_047826703.1 or WP_047822731.1 | -
oligopeptide-transporting ATPase | gly-asp-L [extracellular space] + H2O [cytosol] + ATP [cytosol] -> ADP [cytosol] + Phosphate [cytosol] + H+ [cytosol] + gly-asp-L [cytosol] | several | 3.6.3.23 | WP_052234239.1 | -
cytochrome oxidase bd (menaquinol-8: 2 protons) (periplasm) | 0.5 O2 [cytosol] + 2 H+ [cytosol] + Menaquinol 8 [cytosol] -> H2O [cytosol] + 2 H+ [extracellular space] + Menaquinone 8 [cytosol] | several | - | WP_052234219.1 or WP_047825210.1 or WP_047825208.1 or WP_052234218.1 or WP_047825987.1 or WP_197416400.1 or WP_047825207.1 or WP_047825209.1 or WP_047825986.1 | -
Dipeptide transport via ABC system (gly-pro-L) | gly-pro-L [extracellular space] + H2O [cytosol] + ATP [cytosol] -> ADP [cytosol] + Phosphate [cytosol] + H+ [cytosol] + gly-pro-L [cytosol] | several | 3.A.1.5.- | WP_052234239.1 | -
cytochrome-c oxidase (H+/e- = 2) | 0.5 O2 [cytosol] + 6 H+ [cytosol] + 2 Cytochrome c2+ [cytosol] -> H2O [cytosol] + 4 H+ [extracellular space] + 2 Cytochrome c3+ [cytosol] | several | 1.9.3.1 | (WP_047825468.1 or WP_047825367.1 or WP_082439619.1 or WP_052233525.1 or WP_109370417.1 or WP_047824235.1) and (WP_052233526.1 or WP_047825469.1 or WP_197416452.1 or WP_047824233.1) and (WP_047824235.1 or WP_052233522.1 or WP_047825467.1) | -
thiosulfate transport via ABC system | H2S2O3 [extracellular space] + H2O [cytosol] + ATP [cytosol] -> ADP [cytosol] + Phosphate [cytosol] + H+ [cytosol] + H2S2O3 [cytosol] | several | 3.6.3.25, 7.3.2.d | WP_047826849.1 or WP_047826365.1 | -
Gly-Leu ABC transporters | Gly-Leu [extracellular space] + H2O [cytosol] + ATP [cytosol] -> ADP [cytosol] + Phosphate [cytosol] + H+ [cytosol] + Gly-Leu [cytosol] | several | 3.A.1.5.- | WP_052234239.1 | -
TYRt6 | L-Tyrosine [extracellular space] + H+ [extracellular space] <-> H+ [cytosol] + L-Tyrosine [cytosol] | several | 2.A.3.1.- | WP_047825230.1 | -
nonpolar-amino-acid-transporting ATPase | L-Isoleucine [extracellular space] + H2O [cytosol] + ATP [cytosol] -> ADP [cytosol] + Phosphate [cytosol] + H+ [cytosol] + L-Isoleucine [cytosol] | several | 3.6.3.22 | WP_047826839.1 or WP_052234137.1 or WP_047826620.1 or WP_047826837.1 or WP_047826840.1 or WP_047826838.1 | -
potassium transport out via proton antiport | H+ [extracellular space] + K+ [cytosol] <-> H+ [cytosol] + K+ [extracellular space] | several | 2.A.37.-.- | WP_047825255.1 | -
Dipeptide transport via ABC system (gly-glu) | gly-glu-L [extracellular space] + H2O [cytosol] + ATP [cytosol] -> ADP [cytosol] + Phosphate [cytosol] + H+ [cytosol] + gly-glu-L [cytosol] | several | - | WP_052234239.1 | -
oligopeptide-transporting ATPase | Ala-Gln [extracellular space] + H2O [cytosol] + ATP [cytosol] -> ADP [cytosol] + Phosphate [cytosol] + H+ [cytosol] + Ala-Gln [cytosol] | several | 3.6.3.23, 3.A.1.5.- | WP_052234239.1 | -
Uracil permease | Uracil [extracellular space] + H+ [extracellular space] <-> H+ [cytosol] + Uracil [cytosol] | several | 2.A.40.-.- | WP_047824554.1 | -
Dipeptide transport via ABC system (met-ala) | met-L-ala-L [extracellular space] + H2O [cytosol] + ATP [cytosol] -> ADP [cytosol] + Phosphate [cytosol] + H+ [cytosol] + met-L-ala-L [cytosol] | several | 3.A.1.5.- | WP_052234239.1 | -
nonpolar-amino-acid-transporting ATPase | L-Valine [extracellular space] + H2O [cytosol] + ATP [cytosol] -> ADP [cytosol] + Phosphate [cytosol] + H+ [cytosol] + L-Valine [cytosol] | several | 3.6.3.22 | WP_047826839.1 or WP_052234137.1 or WP_047826620.1 or WP_047826837.1 or WP_047826840.1 or WP_047826838.1 | -
Dipeptide transport via ABC system (gly-asn) | gly-asn-L [extracellular space] + H2O [cytosol] + ATP [cytosol] -> gly-asn-L [cytosol] + ADP [cytosol] + Phosphate [cytosol] + H+ [cytosol] | several | 3.A.1.5.- | WP_052234239.1 | -
Octadecanoate transport via proton symport | ocdca [extracellular space] + H+ [extracellular space] <-> H+ [cytosol] + ocdca [cytosol] | several | - | WP_047824414.1 | -
Potassium uptake | K+ [extracellular space] <-> K+ [cytosol] | several | 1.A.1.-.- | WP_047826826.1 or WP_047826137.1 or WP_052233964.1 | -
oligopeptide-transporting ATPase | Ala-His [extracellular space] + H2O [cytosol] + ATP [cytosol] -> ADP [cytosol] + Phosphate [cytosol] + H+ [cytosol] + Ala-His [cytosol] | several | 3.6.3.23, 3.A.1.5.- | WP_052234239.1 | -
PHEt6 | L-Phenylalanine [extracellular space] + H+ [extracellular space] <-> L-Phenylalanine [cytosol] + H+ [cytosol] | several | 2.A.3.1.- | WP_047825230.1 | -
Maltose permease MAL31 | L-Malate [extracellular space] + H+ [extracellular space] <-> H+ [cytosol] + L-Malate [cytosol] | several | 2.A.56.-.- | WP_047826564.1 | -
L-lysine transport out via proton antiport reversible | L-Lysine [cytosol] + H+ [extracellular space] <-> L-Lysine [extracellular space] + H+ [cytosol] | several | - | WP_047826170.1 | -
D-alanyl-D-alanine (DalaDala) transport via ABC system (periplasm) | Ala-Ala [extracellular space] + H2O [cytosol] + ATP [cytosol] -> ADP [cytosol] + Phosphate [cytosol] + H+ [cytosol] + Ala-Ala [cytosol] | several | 3.6.3.23 | WP_047824440.1 or WP_047824438.1 | -
ATP phosphohydrolase (ferric-ion-transporting) | fe3 [extracellular space] + H2O [cytosol] + ATP [cytosol] -> ADP [cytosol] + Phosphate [cytosol] + H+ [cytosol] + fe3 [cytosol] | several | 3.6.3.30, 7.2.2.e | - | -
O2 transport via diffusion | O2 [extracellular space] <-> O2 [cytosol] | several | - | - | -
CO2 transporter via diffusion | CO2 [extracellular space] <-> CO2 [cytosol] | several | - | - | -
Glycogen transport via proton symport | H+ [extracellular space] + Glycogen [extracellular space] -> Glycogen [cytosol] + H+ [cytosol] | several | - | - | -
calcium transport in/out via proton antiporter | Ca2+ [extracellular space] + H+ [cytosol] -> Ca2+ [cytosol] + H+ [extracellular space] | several | 2.A.19.-.- | - | -
Transport of 7,8-diaminononanoate, extracellular | H+ [cytosol] + 7-8-Diaminononanoate [cytosol] -> H+ [extracellular space] + 7-8-Diaminononanoate [extracellular space] | several | - | - | -
TRANS-RXNBWI-115525 | H+ [cytosol] + fe3 [extracellular space] -> H+ [extracellular space] + fe3 [cytosol] | several | - | - | -
Copper transport via ABC system | Cu2+ [extracellular space] + H2O [cytosol] + ATP [cytosol] -> Cu2+ [cytosol] + ADP [cytosol] + Phosphate [cytosol] + H+ [cytosol] | several | - | WP_052233721.1 or WP_229411140.1 or WP_052233701.1 or WP_082439645.1 or WP_047827075.1 or WP_082439867.1 or WP_047822588.1 | -
Copper-transporting ATPase | H2O [cytosol] + ATP [cytosol] + Cu2+ [cytosol] -> ADP [cytosol] + Phosphate [cytosol] + Cu2+ [extracellular space] + H+ [cytosol] | several | 3.6.3.-, 3.6.3.4, 3.A.3.-.- | WP_052233721.1 or WP_229411140.1 or WP_052233701.1 or WP_082439645.1 or WP_047827075.1 or WP_082439867.1 or WP_047822588.1 | -
magnesium transport in/out via permease (no H+) | Mg [cytosol] <-> Mg [extracellular space] | several | 1.A.35.-.- | WP_047824469.1 or WP_047821688.1 | -
Mg2+-importing ATPase | H2O [cytosol] + ATP [cytosol] + Mg [extracellular space] -> ADP [cytosol] + Phosphate [cytosol] + H+ [cytosol] + Mg [cytosol] | several | 3.6.3.2, 7.2.2.m | - | -
magnesium (Mg+2) transport in/out via proton antiport (periplasm) | 2 H+ [cytosol] + Mg [extracellular space] -> 2 H+ [extracellular space] + Mg [cytosol] | several | - | - | -

Genes: WP_047826773.1, WP_047821802.1, WP_047826382.1, WP_047826703.1, WP_047822731.1, WP_047824536.1, WP_047825986.1, WP_052234511.1, WP_047822531.1, WP_197416379.1, WP_052233721.1, WP_229411140.1, WP_082439645.1, WP_047827075.1, WP_082439867.1, WP_047822588.1, WP_047826585.1, WP_052234239.1, WP_047823890.1, WP_047827016.1, WP_047825282.1, WP_082439430.1, WP_047824768.1, WP_052233701.1, WP_052233806.1, WP_047826769.1, WP_047826771.1, WP_197416433.1, WP_047826770.1, WP_052233807.1, WP_047826837.1, WP_047826840.1, WP_047826838.1, WP_047826839.1, WP_052234137.1, WP_047826620.1, WP_047822472.1, WP_047824911.1, WP_047825613.1, WP_047825573.1, WP_047825479.1, WP_052233921.1, WP_047825612.1, WP_047822470.1, WP_047824440.1, WP_047824438.1, WP_047826906.1, WP_047824545.1, WP_229411302.1, WP_047821235.1, WP_047822397.1, WP_047822391.1, WP_047822395.1, WP_052234312.1, WP_047825153.1, WP_047826229.1, WP_047825017.1, WP_047822171.1, WP_229411040.1, WP_047822175.1, WP_047823810.1, WP_052234114.1, WP_052234115.1, WP_047822173.1, WP_197416400.1, WP_047825207.1, WP_047825210.1, WP_052234218.1, WP_052234219.1, WP_047825208.1, WP_047825209.1, WP_047825987.1, WP_047826223.1, WP_047826564.1, WP_047824414.1, WP_047825318.1, WP_047825174.1, WP_047825320.1, WP_047825319.1, WP_082439670.1, WP_052234501.1, WP_047825740.1, WP_047826276.1, WP_047826640.1, WP_047826268.1, WP_229411269.1, WP_047826645.1, WP_082439699.1, WP_047826644.1, WP_047826275.1, WP_047826273.1, WP_047826277.1, WP_047826643.1, WP_047826270.1, WP_047826642.1, WP_036168632.1, WP_047826342.1, WP_197416513.1, WP_047826271.1, WP_047826274.1, WP_047826269.1, WP_047826641.1, WP_047826272.1, WP_047824554.1, WP_052234171.1, WP_047825277.1, WP_047826704.1, WP_052233486.1, WP_047827014.1, WP_047826758.1, WP_047825265.1, WP_082439614.1, WP_052233546.1, WP_047823715.1, WP_047826587.1, WP_047826588.1, WP_052234467.1, WP_047821406.1, WP_229411138.1, WP_229411139.1, WP_047826393.1, WP_047825230.1, WP_047823227.1, WP_047826847.1, WP_047826848.1, WP_047826849.1, WP_047826365.1, WP_047826020.1, WP_047823540.1, WP_047824533.1, WP_047824535.1, WP_047824749.1, WP_084777094.1, WP_084777113.1, WP_047821692.1, WP_047825683.1, WP_047824546.1, WP_047824948.1, WP_047824469.1, WP_047821688.1, WP_047824672.1, WP_047823053.1, WP_047825200.1, WP_082439551.1, WP_052234306.1, WP_047827015.1, WP_047821617.1, WP_047822747.1, WP_047825468.1, WP_047825367.1, WP_082439619.1, WP_052233525.1, WP_109370417.1, WP_047824235.1, WP_052233526.1, WP_047825469.1, WP_197416452.1, WP_047824233.1, WP_052233522.1, WP_047825467.1, WP_047825255.1, WP_047826826.1, WP_047826137.1, WP_052233964.1, WP_047826170.1, WP_047824534.1

Subsystem: Transport